A KEGG organism pathway
Organism: Gordonia sp. JH63 (Prokaryotes > Bacteria > Actinomycetota > Gordonia) (part 4 of 8)
Derived from the reference map by orthology, which does not show that the pathway is active here.

Reaction sequence 56 (genes listed for only part of it):
3. Long-chain acyl-CoA + Malonyl-[acyl-carrier protein] => Long-chain 3-oxoacyl-[acyl-carrier protein]. Reaction R13257 (fabH), as in step 3 of reaction sequence 4.
4. From the product of step 2: Long-chain acyl-[acyl-carrier protein] + Malonyl-[acyl-carrier protein] => Long-chain 3-oxoacyl-[acyl-carrier protein]. Reaction R13258 (GR168_15045), as in step 4 of reaction sequence 4.
5. Long-chain 3-oxoacyl-[acyl-carrier protein] => Long-chain (3R)-3-hydroxyacyl-[acyl-carrier protein]. Reaction R13259 (GR168_11435), as in step 5 of reaction sequence 4.
6. Long-chain (3R)-3-hydroxyacyl-[acyl-carrier protein] => Long-chain trans-2-enoyl-[acyl-carrier protein]. Reaction R13260 (GR168_05145, GR168_13425), as in step 6 of reaction sequence 4.
7. Long-chain trans-2-enoyl-[acyl-carrier protein] => Long-chain acyl-[acyl-carrier protein]. Reaction R13261 (fabI), as in step 7 of reaction sequence 4.
8. From the product of step 2: Very-long-chain acyl-[acyl-carrier protein] + Malonyl-[acyl-carrier protein] => Very-long-chain 3-oxoacyl-[acyl-carrier protein]. Reaction R13262 (GR168_15045), as in step 8 of reaction sequence 4.
9. Very-long-chain 3-oxoacyl-[acyl-carrier protein] => Very-long-chain (3R)-3-hydroxyacyl-[acyl-carrier protein]. Reaction R13263 (GR168_11435), as in step 9 of reaction sequence 4.
10. Very-long-chain (3R)-3-hydroxyacyl-[acyl-carrier protein] => Very-long-chain trans-2-enoyl-[acyl-carrier protein]. Reaction R13264 (GR168_05145, GR168_13425), as in step 10 of reaction sequence 4.
11. Very-long-chain trans-2-enoyl-[acyl-carrier protein] => Very-long-chain acyl-[acyl-carrier protein]. Reaction R13265 (fabI), as in step 11 of reaction sequence 4.
12. From the product of step 2: Ultra-long-chain mono-unsaturated acyl-[acyl-carrier protein] + Malonyl-[acyl-carrier protein] <=> Ultra-long-chain mono-unsaturated 3-oxo-fatty acyl-[acyl-carrier protein]. Reaction R13266 (GR168_15045), as in step 12 of reaction sequence 4.
13. Ultra-long-chain mono-unsaturated 3-oxo-fatty acyl-[acyl-carrier protein] <=> Ultra-long-chain mono-unsaturated (3R)-3-hydroxyacyl-[acyl-carrier protein]. Reaction R13267 (GR168_11435), as in step 13 of reaction sequence 4.
14. Ultra-long-chain mono-unsaturated (3R)-3-hydroxyacyl-[acyl-carrier protein] <=> Ultra-long-chain mono-unsaturated trans-2-enoyl-[acyl-carrier protein]. Reaction R13268 (GR168_05145, GR168_13425), as in step 14 of reaction sequence 4.
15. Ultra-long-chain mono-unsaturated trans-2-enoyl-[acyl-carrier protein] <=> Ultra-long-chain mono-unsaturated acyl-[acyl-carrier protein]. Reaction R13269 (fabI), as in step 15 of reaction sequence 4.
16. From the product of step 2: Ultra-long-chain di-unsaturated acyl-[acyl-carrier protein] + Malonyl-[acyl-carrier protein] <=> Ultra-long-chain di-unsaturated 3-oxo-fatty acyl-[acyl-carrier protein]. Reaction R13270. No gene is listed for this step.
17. Ultra-long-chain di-unsaturated 3-oxo-fatty acyl-[acyl-carrier protein] <=> Ultra-long-chain di-unsaturated (3R)-3-hydroxyacyl-[acyl-carrier protein]. Ultra-long-chain di-unsaturated (3R)-3-hydroxyacyl-[acyl-carrier protein] + NADP+ <=> Ultra-long-chain di-unsaturated 3-oxo-fatty acyl-[acyl-carrier protein] + NADPH + H+ (R13271, EC 1.1.1.-). Catalysed by meromycolic acid 3-oxoacyl-[acyl-carrier protein] reductase: GR168_11435.
18. Ultra-long-chain di-unsaturated (3R)-3-hydroxyacyl-[acyl-carrier protein] <=> Ultra-long-chain di-unsaturated trans-2-enoyl-[acyl-carrier protein]. Reaction R13272. No gene is listed for this step.
19. Ultra-long-chain di-unsaturated trans-2-enoyl-[acyl-carrier protein] <=> Ultra-long-chain di-unsaturated acyl-[acyl-carrier protein]. Ultra-long-chain di-unsaturated acyl-[acyl-carrier protein] + NAD+ <=> Ultra-long-chain di-unsaturated trans-2-enoyl-[acyl-carrier protein] + NADH + H+ (R13273, EC 1.3.1.118). Catalysed by meromycolic acid enoyl-[acyl-carrier protein] reductase: fabI.

Reaction sequence 57:
1. Uroporphyrinogen III <=> Precorrin 2. Reaction R03194 (cobA, GR168_04710), as in step 6 of reaction sequence 17.
2. Precorrin 2 <=> Precorrin 3A. S-Adenosyl-L-methionine + Precorrin 2 <=> S-Adenosyl-L-homocysteine + Precorrin 3A + H+ (R03948, EC 2.1.1.130). Catalysed by precorrin-2 C20-methyltransferase / precorrin-3B C17-methyltransferase: GR168_11775.
3. Precorrin 3A <=> Precorrin 3B. Precorrin 3A + Oxygen + NADH + H+ <=> Precorrin 3B + NAD+ + H2O (R05217, EC 1.14.13.83). Catalysed by precorrin-3B synthase: cobG (GR168_11785).
4. Precorrin 3B <=> Precorrin 4. S-Adenosyl-L-methionine + Precorrin 3B <=> S-Adenosyl-L-homocysteine + Precorrin 4 (R05180, EC 2.1.1.131). Catalysed by precorrin-2 C20-methyltransferase / precorrin-3B C17-methyltransferase: GR168_11775.
5. Precorrin 4 <=> Precorrin 5. S-Adenosyl-L-methionine + Precorrin 4 <=> S-Adenosyl-L-homocysteine + Precorrin 5 (R05181, EC 2.1.1.133). Catalysed by precorrin-4/cobalt-precorrin-4 C11-methyltransferase: cobM (GR168_11765).
6. Precorrin 5 <=> Precorrin 6X. Precorrin 6X + Acetate + S-Adenosyl-L-homocysteine <=> Precorrin 5 + S-Adenosyl-L-methionine + H2O (R05219, EC 2.1.1.152). Catalysed by precorrin-6A synthase: GR168_06285.
7. Precorrin 6X <=> Precorrin 6Y. Precorrin 6Y + NADP+ <=> Precorrin 6X + NADPH + H+ (R05150, EC 1.3.1.54). Catalysed by precorrin-6A/cobalt-precorrin-6A reductase: GR168_11770.
8. Precorrin 6Y <=> Precorrin 8X. 2 S-Adenosyl-L-methionine + Precorrin 6Y <=> 2 S-Adenosyl-L-homocysteine + Precorrin 8X + CO2 (R05149, EC 2.1.1.132). Catalysed by precorrin-6B C5,15-methyltransferase / cobalt-precorrin-6B C5,C15-methyltransferase: cbiE (GR168_11760).
9. Precorrin 8X <=> Hydrogenobyrinate (R05177, EC 5.4.99.61). Catalysed by precorrin-8X/cobalt-precorrin-8 methylmutase: GR168_11780.
10. Hydrogenobyrinate <=> Hydrogenobyrinate a,c diamide. Hydrogenobyrinate + 2 L-Glutamine + 2 ATP + 2 H2O <=> Hydrogenobyrinate a,c diamide + 2 Orthophosphate + 2 L-Glutamate + 2 ADP (R05224, EC 6.3.5.9). Catalysed by cobyrinic acid a,c-diamide synthase: GR168_10115.
11. Hydrogenobyrinate a,c diamide <=> Cob(II)yrinate a,c diamide. Hydrogenobyrinate a,c diamide + Cobalt ion + ATP + H2O <=> Cob(II)yrinate a,c diamide + Orthophosphate + ADP + H+ (R05227, EC 6.6.1.2). Catalysed by cobaltochelatase CobN: cobN (GR168_11790).

Reaction sequence 58 (genes listed for only part of it):
1. L-Glutamate <=> L-Glutamyl-tRNA(Glu). tRNA(Glu) + L-Glutamate + ATP <=> L-Glutamyl-tRNA(Glu) + Diphosphate + AMP (R05578, EC 6.1.1.17). Catalysed by glutamyl-tRNA synthetase: GR168_02195, GR168_15550.
2. L-Glutamyl-tRNA(Glu) <=> (S)-4-Amino-5-oxopentanoate. Reaction R04109 (GR168_04700), as in step 1 of reaction sequence 15.
3. (S)-4-Amino-5-oxopentanoate <=> 5-Aminolevulinate. Reaction R02272 (hemL), as in step 2 of reaction sequence 15.
4. 5-Aminolevulinate <=> Porphobilinogen. Reaction R00036 (hemB), as in step 3 of reaction sequence 15.
5. Porphobilinogen <=> Hydroxymethylbilane. Reaction R00084 (hemC), as in step 4 of reaction sequence 15.
6. Hydroxymethylbilane <=> Uroporphyrinogen III. Reaction R03165 (GR168_16825, GR168_04710), as in step 5 of reaction sequence 15.
7. Uroporphyrinogen III <=> Coproporphyrinogen III. Reaction R03197 (hemE), as in step 6 of reaction sequence 15.
8. Coproporphyrinogen III <=> Protoporphyrinogen IX. Reaction R03220 or R06895. No gene is listed for this step.
9. Protoporphyrinogen IX <=> Protoporphyrin. Protoporphyrinogen IX + 3 Oxygen <=> Protoporphyrin + 3 Hydrogen peroxide (R03222, EC 1.3.3.4). Catalysed by protoporphyrinogen/coproporphyrinogen III oxidase: GR168_10705.
10. Protoporphyrin <=> Heme. Protoporphyrin + Fe2+ <=> Heme + 2 H+ (R00310, EC 4.98.1.1). Catalysed by protoporphyrin/coproporphyrin ferrochelatase: GR168_11445.

Reaction sequence 59 (genes listed for only part of it):
1. Acetyl-CoA <=> Pyruvate. Reaction R01196 or R10866. No gene is listed for this step.
2. Pyruvate <=> Phosphoenolpyruvate. Reaction R00199 or R00206. No gene is listed for this step.
3. Phosphoenolpyruvate <=> Oxaloacetate. Orthophosphate + Oxaloacetate <=> H2O + Phosphoenolpyruvate + CO2 (R00345, EC 4.1.1.31). Catalysed by phosphoenolpyruvate carboxylase: GR168_11245.
  Alternative to steps 2-3: Pyruvate <=> Oxaloacetate. ATP + Pyruvate + HCO3- <=> ADP + Orthophosphate + Oxaloacetate (R00344, EC 6.4.1.1). Catalysed by pyruvate carboxylase: GR168_08405, GR168_21930.
4. Oxaloacetate <=> (S)-Malate. Reaction R00342 (GR168_13330), as in step 10 of reaction sequence 3.
5. (S)-Malate <=> Fumarate. Reaction R01082 (GR168_07785, GR168_07780), as in step 9 of reaction sequence 3.
6. Fumarate <=> Succinate. Reaction R02164 (GR168_08210, GR168_13910, sdhB, GR168_13905, sdhC, GR168_08215), as in step 8 of reaction sequence 3.
7. Succinate <=> Succinyl-CoA. Reaction R00405 (sucD, sucC), as in step 7 of reaction sequence 3.
8. Succinyl-CoA <=> 2-Oxoglutarate. Reaction R01197. No gene is listed for this step.
9. 2-Oxoglutarate <=> Isocitrate. Reaction R00267 (GR168_19315), as in step 3 of reaction sequence 3.
10. Isocitrate <=> cis-Aconitate. Reaction R01900 (acnA), as in step 2 of reaction sequence 3.
11. cis-Aconitate <=> Citrate. Reaction R01325 (acnA), as in step 2 of reaction sequence 3.
12. Citrate <=> (3S)-Citryl-CoA. Reaction R01322. No gene is listed for this step.
13. (3S)-Citryl-CoA <=> Oxaloacetate + Acetyl-CoA. Reaction R00354. No gene is listed for this step.

Reaction sequence 60 (genes listed for only part of it):
1. Catechol <=> 2-Hydroxymuconate semialdehyde. Reaction R00816. No gene is listed for this step.
2. 2-Hydroxymuconate semialdehyde <=> 2-Hydroxymuconate. 2-Hydroxymuconate semialdehyde + NAD+ + H2O <=> 2-Hydroxymuconate + NADH + H+ (R02762, EC 1.2.1.85). Catalysed by aminomuconate-semialdehyde/2-hydroxymuconate-6-semialdehyde dehydrogenase: GR168_19985.
3. 2-Hydroxymuconate <=> gamma-Oxalocrotonate (R03966, EC 5.3.2.6). Catalysed by 4-oxalocrotonate tautomerase: GR168_14180, GR168_20005.
4. gamma-Oxalocrotonate <=> 2-Hydroxy-2,4-pentadienoate. gamma-Oxalocrotonate <=> 2-Hydroxy-2,4-pentadienoate + CO2 (R02602, EC 4.1.1.77). Catalysed by 2-oxo-3-hexenedioate decarboxylase: GR168_20010.
5. 2-Hydroxy-2,4-pentadienoate <=> 4-Hydroxy-2-oxopentanoate. 2-Hydroxy-2,4-pentadienoate + H2O <=> 4-Hydroxy-2-oxopentanoate (R02601, EC 4.2.1.80). Catalysed by 2-keto-4-pentenoate hydratase: GR168_04200, GR168_20015, GR168_23125.
6. 4-Hydroxy-2-oxopentanoate <=> Pyruvate + Acetaldehyde. Acetaldehyde + Pyruvate <=> 4-Hydroxy-2-oxopentanoate (R00750, EC 4.1.3.39). Catalysed by 4-hydroxy 2-oxovalerate aldolase: dmpG (GR168_04210), dmpG (GR168_19980), dmpG (GR168_23115).
7. Acetaldehyde <=> Acetyl-CoA. Acetaldehyde + CoA + NAD+ <=> Acetyl-CoA + NADH + H+ (R00228, EC 1.2.1.10). Catalysed by acetaldehyde dehydrogenase: GR168_04205, GR168_19975, GR168_23120.
8. New starting compound: 4-Methylcatechol <=> 2-Hydroxy-5-methyl-cis,cis-muconic semialdehyde. Reaction R05295. No gene is listed for this step.
9. 2-Hydroxy-5-methyl-cis,cis-muconic semialdehyde <=> 2-Hydroxy-5-methyl-cis,cis-muconate. 2-Hydroxy-5-methyl-cis,cis-muconic semialdehyde + NAD+ + H2O <=> 2-Hydroxy-5-methyl-cis,cis-muconate + NADH + H+ (R05353, EC 1.2.1.85). Catalysed by aminomuconate-semialdehyde/2-hydroxymuconate-6-semialdehyde dehydrogenase: GR168_19985.
10. 2-Hydroxy-5-methyl-cis,cis-muconate <=> 2-Oxo-5-methyl-cis-muconate (R05389, EC 5.3.2.6). Catalysed by 4-oxalocrotonate tautomerase: GR168_14180, GR168_20005.
11. 2-Oxo-5-methyl-cis-muconate <=> 2-Hydroxy-cis-hex-2,4-dienoate. 2-Oxo-5-methyl-cis-muconate <=> 2-Hydroxy-cis-hex-2,4-dienoate + CO2 (R05374, EC 4.1.1.77). Catalysed by 2-oxo-3-hexenedioate decarboxylase: GR168_20010.
12. 2-Hydroxy-cis-hex-2,4-dienoate <=> 4-Hydroxy-2-oxohexanoic acid. Reaction R05864. No gene is listed for this step.
13. 4-Hydroxy-2-oxohexanoic acid <=> Pyruvate + Propanal. Reaction R05298. No gene is listed for this step.
14. Propanal <=> Propanoyl-CoA. Reaction R09097. No gene is listed for this step.

Reaction sequence 61 (genes listed for only part of it):
1. GTP <=> 2,5-Diamino-6-(5-phospho-D-ribosylamino)pyrimidin-4(3H)-one. GTP + 4 H2O <=> Formate + 2,5-Diamino-6-(5-phospho-D-ribosylamino)pyrimidin-4(3H)-one + 2 Orthophosphate (R00425, EC 3.5.4.25). Catalysed by 3,4-dihydroxy 2-butanone 4-phosphate synthase / GTP cyclohydrolase II: GR168_11190, ribB (GR168_20100).
2. 2,5-Diamino-6-(5-phospho-D-ribosylamino)pyrimidin-4(3H)-one <=> 5-Amino-6-(5'-phosphoribosylamino)uracil. 2,5-Diamino-6-(5-phospho-D-ribosylamino)pyrimidin-4(3H)-one + H2O <=> 5-Amino-6-(5'-phosphoribosylamino)uracil + Ammonia (R03459, EC 3.5.4.26). Catalysed by diaminohydroxyphosphoribosylaminopyrimidine deaminase / 5-amino-6-(5-phosphoribosylamino)uracil reductase: ribD (GR168_11180).
3. 5-Amino-6-(5'-phosphoribosylamino)uracil <=> 5-Amino-6-(5'-phospho-D-ribitylamino)uracil. 5-Amino-6-(5'-phospho-D-ribitylamino)uracil + NADP+ <=> 5-Amino-6-(5'-phosphoribosylamino)uracil + NADPH + H+ (R03458, EC 1.1.1.193). Catalysed by diaminohydroxyphosphoribosylaminopyrimidine deaminase / 5-amino-6-(5-phosphoribosylamino)uracil reductase: ribD.
4. 5-Amino-6-(5'-phospho-D-ribitylamino)uracil <=> 5-Amino-6-(1-D-ribitylamino)uracil. Reaction R07280. No gene is listed for this step.
5. New starting compound: D-Ribulose 5-phosphate <=> L-3,4-Dihydroxybutan-2-one 4-phosphate. D-Ribulose 5-phosphate <=> L-3,4-Dihydroxybutan-2-one 4-phosphate + Formate (R07281, EC 4.1.99.12). Catalysed by 3,4-dihydroxy 2-butanone 4-phosphate synthase / GTP cyclohydrolase II: GR168_11190, ribB.
6. 5-Amino-6-(1-D-ribitylamino)uracil + L-3,4-Dihydroxybutan-2-one 4-phosphate <=> 6,7-Dimethyl-8-(D-ribityl)lumazine. 5-Amino-6-(1-D-ribitylamino)uracil + L-3,4-Dihydroxybutan-2-one 4-phosphate <=> 6,7-Dimethyl-8-(D-ribityl)lumazine + 2 H2O + Orthophosphate (R04457, EC 2.5.1.78). Catalysed by 6,7-dimethyl-8-ribityllumazine synthase: GR168_11195.
7. 6,7-Dimethyl-8-(D-ribityl)lumazine <=> Riboflavin. 2 6,7-Dimethyl-8-(D-ribityl)lumazine <=> Riboflavin + 5-Amino-6-(1-D-ribitylamino)uracil (R00066, EC 2.5.1.9). Catalysed by riboflavin synthase: GR168_11185.
8. Riboflavin <=> FMN. ATP + Riboflavin <=> ADP + FMN (R00549, EC 2.7.1.26). Catalysed by riboflavin kinase / FMN adenylyltransferase: GR168_10230.
9. FMN <=> FAD. ATP + FMN <=> Diphosphate + FAD (R00161, EC 2.7.7.2). Catalysed by riboflavin kinase / FMN adenylyltransferase: GR168_10230.

Reaction sequence 62 (genes listed for only part of it):
1. Chorismate <=> Isochorismate (R01717, EC 5.4.4.2). Catalysed by isochorismate synthase: GR168_18970.
2. Isochorismate <=> 2-Succinyl-5-enolpyruvyl-6-hydroxy-3-cyclohexene-1-carboxylate. Isochorismate + 2-Oxoglutarate <=> 2-Succinyl-5-enolpyruvyl-6-hydroxy-3-cyclohexene-1-carboxylate + CO2 (R08165, EC 2.2.1.9). Catalysed by 2-succinyl-5-enolpyruvyl-6-hydroxy-3-cyclohexene-1-carboxylate synthase: GR168_05055.
3. 2-Succinyl-5-enolpyruvyl-6-hydroxy-3-cyclohexene-1-carboxylate <=> (1R,6R)-6-Hydroxy-2-succinylcyclohexa-2,4-diene-1-carboxylate. Reaction R08166. No gene is listed for this step.
4. (1R,6R)-6-Hydroxy-2-succinylcyclohexa-2,4-diene-1-carboxylate <=> 2-Succinylbenzoate. 2-Succinylbenzoate + H2O <=> (1R,6R)-6-Hydroxy-2-succinylcyclohexa-2,4-diene-1-carboxylate (R04031, EC 4.2.1.113). Catalysed by o-succinylbenzoate synthase: GR168_17945.
5. 2-Succinylbenzoate <=> 2-Succinylbenzoyl-CoA. ATP + 2-Succinylbenzoate + CoA <=> AMP + Diphosphate + 2-Succinylbenzoyl-CoA (R04030, EC 6.2.1.26). Catalysed by o-succinylbenzoate---CoA ligase: GR168_04865.
6. 2-Succinylbenzoyl-CoA <=> 1,4-Dihydroxy-2-naphthoyl-CoA. 2-Succinylbenzoyl-CoA <=> 1,4-Dihydroxy-2-naphthoyl-CoA + H2O (R07263, EC 4.1.3.36). Catalysed by naphthoate synthase: GR168_05000.
7. 1,4-Dihydroxy-2-naphthoyl-CoA <=> 1,4-Dihydroxy-2-naphthoate. 1,4-Dihydroxy-2-naphthoyl-CoA + H2O <=> 1,4-Dihydroxy-2-naphthoate + CoA (R07262, EC 3.1.2.28). Catalysed by 1,4-dihydroxy-2-naphthoyl-CoA hydrolase: GR168_13225.
8. 1,4-Dihydroxy-2-naphthoate + all-trans-Polyprenyl diphosphate <=> Demethylmenaquinol. all-trans-Polyprenyl diphosphate + 1,4-Dihydroxy-2-naphthoate <=> Demethylmenaquinol + Diphosphate + CO2 (R10757, EC 2.5.1.74). Catalysed by 1,4-dihydroxy-2-naphthoate polyprenyltransferase: GR168_04855.
9. Demethylmenaquinol <=> Menaquinol. Demethylmenaquinol + S-Adenosyl-L-methionine <=> Menaquinol + S-Adenosyl-L-homocysteine (R09736, EC 2.1.1.163). Catalysed by demethylmenaquinone methyltransferase / 2-methoxy-6-polyprenyl-1,4-benzoquinol methylase: GR168_05075.

Reaction sequence 63 (genes listed for only part of it):
1. Cob(II)yrinate a,c diamide <=> Adenosyl cobyrinate a,c diamide. 2 ATP + 2 Cob(II)yrinate a,c diamide + [Reduced NADPH---hemoprotein reductase] <=> 2 Triphosphate + 2 Adenosyl cobyrinate a,c diamide + [Oxidized NADPH---hemoprotein reductase] (R12184, EC 2.5.1.17). Catalysed by cob(I)alamin adenosyltransferase: GR168_09090; cob(I)alamin adenosyltransferase: cobO (GR168_10110).
2. Adenosyl cobyrinate a,c diamide <=> Adenosyl cobyrinate hexaamide. Adenosyl cobyrinate a,c diamide + 4 L-Glutamine + 4 ATP + 4 H2O <=> Adenosyl cobyrinate hexaamide + 4 L-Glutamate + 4 Orthophosphate + 4 ADP (R05225, EC 6.3.5.10). Catalysed by adenosylcobyric acid synthase: GR168_10075.
3. Adenosyl cobyrinate hexaamide <=> Adenosyl cobinamide. ATP + Adenosyl cobyrinate hexaamide + (R)-1-Aminopropan-2-ol <=> ADP + Orthophosphate + Adenosyl cobinamide (R07302, EC 6.3.1.10). Catalysed by adenosylcobinamide-phosphate synthase: GR168_14910.
4. Adenosyl cobinamide <=> Adenosyl cobinamide phosphate. Reaction R05221 or R06558. No gene is listed for this step.
  Alternative to steps 3-4: Adenosyl cobyrinate hexaamide <=> Adenosyl cobinamide phosphate. Adenosyl cobyrinate hexaamide + D-1-Aminopropan-2-ol O-phosphate + ATP <=> Adenosyl cobinamide phosphate + ADP + Orthophosphate (R06529, EC 6.3.1.10). Catalysed by adenosylcobinamide-phosphate synthase: GR168_14910.
5. Adenosyl cobinamide phosphate <=> Adenosine-GDP-cobinamide. Reaction R05222. No gene is listed for this step.
6. New starting compound: Dimethylbenzimidazole <=> N1-(5-Phospho-alpha-D-ribosyl)-5,6-dimethylbenzimidazole. Nicotinate D-ribonucleotide + Dimethylbenzimidazole <=> Nicotinate + N1-(5-Phospho-alpha-D-ribosyl)-5,6-dimethylbenzimidazole + H+ (R04148, EC 2.4.2.21). Catalysed by nicotinate-nucleotide--dimethylbenzimidazole phosphoribosyltransferase: cobT (GR168_14745).
7. N1-(5-Phospho-alpha-D-ribosyl)-5,6-dimethylbenzimidazole <=> alpha-Ribazole. N1-(5-Phospho-alpha-D-ribosyl)-5,6-dimethylbenzimidazole + H2O <=> alpha-Ribazole + Orthophosphate (R04594, EC 3.1.3.73). Catalysed by alpha-ribazole phosphatase: GR168_14870.
8. Adenosine-GDP-cobinamide + alpha-Ribazole <=> Cobamide coenzyme. Cobamide coenzyme + GMP <=> Adenosine-GDP-cobinamide + alpha-Ribazole (R05223, EC 2.7.8.26). Catalysed by adenosylcobinamide-GDP ribazoletransferase: GR168_14750.

Reaction sequence 64 (genes listed for only part of it):
1. Phosphoenolpyruvate + D-Erythrose 4-phosphate <=> 2-Dehydro-3-deoxy-D-arabino-heptonate 7-phosphate. Phosphoenolpyruvate + D-Erythrose 4-phosphate + H2O <=> 2-Dehydro-3-deoxy-D-arabino-heptonate 7-phosphate + Orthophosphate (R01826, EC 2.5.1.54). Catalysed by 3-deoxy-7-phosphoheptulonate synthase: GR168_07690, GR168_14585.
2. 2-Dehydro-3-deoxy-D-arabino-heptonate 7-phosphate <=> 3-Dehydroquinate. 2-Dehydro-3-deoxy-D-arabino-heptonate 7-phosphate <=> 3-Dehydroquinate + Orthophosphate (R03083, EC 4.2.3.4). Catalysed by 3-dehydroquinate synthase: GR168_11025.
3. 3-Dehydroquinate <=> 3-Dehydroshikimate. 3-Dehydroquinate <=> 3-Dehydroshikimate + H2O (R03084, EC 4.2.1.10). Catalysed by 3-dehydroquinate dehydratase II: aroQ (GR168_01555).
4. 3-Dehydroshikimate <=> Shikimate. Reaction R02413. No gene is listed for this step.
5. Shikimate <=> Shikimate 3-phosphate. ATP + Shikimate <=> ADP + Shikimate 3-phosphate (R02412, EC 2.7.1.71). Catalysed by shikimate kinase: GR168_11020.
6. Shikimate 3-phosphate <=> 5-O-(1-Carboxyvinyl)-3-phosphoshikimate. Phosphoenolpyruvate + Shikimate 3-phosphate <=> Orthophosphate + 5-O-(1-Carboxyvinyl)-3-phosphoshikimate (R03460, EC 2.5.1.19). Catalysed by 3-phosphoshikimate 1-carboxyvinyltransferase: aroA (GR168_17105).
7. 5-O-(1-Carboxyvinyl)-3-phosphoshikimate <=> Chorismate. 5-O-(1-Carboxyvinyl)-3-phosphoshikimate <=> Chorismate + Orthophosphate (R01714, EC 4.2.3.5). Catalysed by chorismate synthase: aroC (GR168_11015).

Reaction sequence 65:
1. Chorismate <=> Anthranilate. Chorismate + Ammonia <=> Anthranilate + Pyruvate + H2O (R00985, EC 4.1.3.27). Catalysed by anthranilate synthase component I: GR168_14175. Alternatively: Chorismate + L-Glutamine <=> Anthranilate + Pyruvate + L-Glutamate (R00986, EC 4.1.3.27). Catalysed by anthranilate synthase component I: GR168_14175.
2. Anthranilate <=> N-(5-Phospho-D-ribosyl)anthranilate. N-(5-Phospho-D-ribosyl)anthranilate + Diphosphate <=> Anthranilate + 5-Phospho-alpha-D-ribose 1-diphosphate (R01073, EC 2.4.2.18). Catalysed by anthranilate phosphoribosyltransferase: trpD (GR168_14670).
3. N-(5-Phospho-D-ribosyl)anthranilate <=> 1-(2-Carboxyphenylamino)-1-deoxy-D-ribulose 5-phosphate (R03509, EC 5.3.1.24). Catalysed by phosphoribosyl isomerase A: priA.
4. 1-(2-Carboxyphenylamino)-1-deoxy-D-ribulose 5-phosphate <=> Indoleglycerol phosphate. 1-(2-Carboxyphenylamino)-1-deoxy-D-ribulose 5-phosphate <=> Indoleglycerol phosphate + CO2 + H2O (R03508, EC 4.1.1.48). Catalysed by indole-3-glycerol phosphate synthase: trpC (GR168_14165).
5. Indoleglycerol phosphate <=> L-Tryptophan. L-Serine + Indoleglycerol phosphate <=> L-Tryptophan + D-Glyceraldehyde 3-phosphate + H2O (R02722, EC 4.2.1.20). Catalysed by tryptophan synthase alpha chain: GR168_14155; tryptophan synthase beta chain: trpB (GR168_14160); tryptophan synthase beta chain: GR168_22340.

Reaction sequence 66:
1. L-Glutamine <=> Carbamoyl phosphate. 2 ATP + L-Glutamine + HCO3- + H2O <=> 2 ADP + Orthophosphate + L-Glutamate + Carbamoyl phosphate (R00575, EC 6.3.5.5). Catalysed by carbamoyl-phosphate synthase large subunit: carB (GR168_11075); carbamoyl-phosphate synthase small subunit: carA (GR168_11070).
2. Carbamoyl phosphate <=> N-Carbamoyl-L-aspartate. Carbamoyl phosphate + L-Aspartate <=> Orthophosphate + N-Carbamoyl-L-aspartate (R01397, EC 2.1.3.2). Catalysed by aspartate carbamoyltransferase catalytic subunit: GR168_11055.
3. N-Carbamoyl-L-aspartate <=> (S)-Dihydroorotate. (S)-Dihydroorotate + H2O <=> N-Carbamoyl-L-aspartate (R01993, EC 3.5.2.3). Catalysed by dihydroorotase: GR168_11060.
4. (S)-Dihydroorotate <=> Orotate. (S)-Dihydroorotate + Quinone <=> Orotate + Hydroquinone (R01868, EC 1.3.5.2). Catalysed by dihydroorotate dehydrogenase: GR168_11540.
5. Orotate + 5-Phospho-alpha-D-ribose 1-diphosphate <=> Orotidine 5'-phosphate. Orotidine 5'-phosphate + Diphosphate <=> Orotate + 5-Phospho-alpha-D-ribose 1-diphosphate (R01870, EC 2.4.2.10). Catalysed by orotate phosphoribosyltransferase: GR168_19155.
6. Orotidine 5'-phosphate <=> UMP. Orotidine 5'-phosphate <=> UMP + CO2 (R00965, EC 4.1.1.23). Catalysed by orotidine-5'-phosphate decarboxylase: pyrF (GR168_11080).

Reaction sequence 67:
1. 5-Amino-6-(1-D-ribitylamino)uracil <=> 5-Amino-5-(4-hydroxybenzyl)-6-(D-ribitylimino)-5,6-dihydrouracil. 5-Amino-6-(1-D-ribitylamino)uracil + L-Tyrosine + S-Adenosyl-L-methionine <=> 5-Amino-5-(4-hydroxybenzyl)-6-(D-ribitylimino)-5,6-dihydrouracil + Iminoglycine + L-Methionine + 5'-Deoxyadenosine (R12161, EC 2.5.1.147). Catalysed by FO synthase: cofG (GR168_16030), GR168_16040.
2. 5-Amino-5-(4-hydroxybenzyl)-6-(D-ribitylimino)-5,6-dihydrouracil <=> 7,8-Didemethyl-8-hydroxy-5-deazariboflavin. 5-Amino-5-(4-hydroxybenzyl)-6-(D-ribitylimino)-5,6-dihydrouracil + S-Adenosyl-L-methionine <=> 7,8-Didemethyl-8-hydroxy-5-deazariboflavin + Ammonia + L-Methionine + 5'-Deoxyadenosine (R12162, EC 4.3.1.32). Catalysed by FO synthase: cofG, GR168_16040.
3. New starting compound: (2S)-2-Phospholactate <=> (2S)-Lactyl-2-diphospho-5'-guanosine. (2S)-2-Phospholactate + GTP <=> (2S)-Lactyl-2-diphospho-5'-guanosine + Diphosphate (R09397, EC 2.7.7.68). Catalysed by 2-phospho-L-lactate/phosphoenolpyruvate guanylyltransferase: cofC (GR168_15500).
4. (2S)-Lactyl-2-diphospho-5'-guanosine + 7,8-Didemethyl-8-hydroxy-5-deazariboflavin <=> Coenzyme F420-0. 7,8-Didemethyl-8-hydroxy-5-deazariboflavin + (2S)-Lactyl-2-diphospho-5'-guanosine <=> Coenzyme F420-0 + GMP (R09398, EC 2.7.8.28). Catalysed by LPPG:FO 2-phospho-L-lactate transferase: GR168_15925.
5. Coenzyme F420-0 <=> Coenzyme F420-1. Coenzyme F420-0 + GTP + L-Glutamate <=> Coenzyme F420-1 + GDP + Orthophosphate (R09399, EC 6.3.2.31). Catalysed by dehydro coenzyme F420 reductase / coenzyme F420-0:L-glutamate ligase / coenzyme F420-1:gamma-L-glutamate ligase: GR168_15930.
6. Coenzyme F420-1 <=> Coenzyme F420. Coenzyme F420-1 + GTP + L-Glutamate <=> Coenzyme F420 + GDP + Orthophosphate (R09400, EC 6.3.2.34). Catalysed by dehydro coenzyme F420 reductase / coenzyme F420-0:L-glutamate ligase / coenzyme F420-1:gamma-L-glutamate ligase: GR168_15930.

Reaction sequence 68 (genes listed for only part of it):
1. Sulfur-carrier protein <=> Adenylyl-[sulfur-carrier protein]. Reaction R07459. No gene is listed for this step.
2. Adenylyl-[sulfur-carrier protein] <=> Thiocarboxy-[sulfur-carrier protein]. Reaction R07461. No gene is listed for this step.
3. New starting compound: Glycine <=> Iminoglycine. Glycine + Oxygen <=> Iminoglycine + Hydrogen peroxide (R07463, EC 1.4.3.19). Catalysed by glycine oxidase: thiO (GR168_20640).
4. 1-Deoxy-D-xylulose 5-phosphate + Iminoglycine + Thiocarboxy-[sulfur-carrier protein] <=> 2-[(2R,5Z)-2-Carboxy-4-methylthiazol-5(2H)-ylidene]ethyl phosphate. 1-Deoxy-D-xylulose 5-phosphate + Iminoglycine + Thiocarboxy-[sulfur-carrier protein] <=> 2-[(2R,5Z)-2-Carboxy-4-methylthiazol-5(2H)-ylidene]ethyl phosphate + Sulfur-carrier protein + 2 H2O (R10247, EC 2.8.1.10). Catalysed by thiazole synthase: thiG (GR168_20630).
5. 2-[(2R,5Z)-2-Carboxy-4-methylthiazol-5(2H)-ylidene]ethyl phosphate <=> 2-(2-Carboxy-4-methylthiazol-5-yl)ethyl phosphate. Reaction R09977. No gene is listed for this step.
6. New starting compound: Aminoimidazole ribotide <=> 4-Amino-2-methyl-5-(phosphooxymethyl)pyrimidine. Aminoimidazole ribotide + S-Adenosyl-L-methionine <=> 4-Amino-2-methyl-5-(phosphooxymethyl)pyrimidine + 5'-Deoxyadenosine + L-Methionine + Formate + CO (R03472, EC 4.1.99.17). Catalysed by phosphomethylpyrimidine synthase: thiC (GR168_02990).
7. 4-Amino-2-methyl-5-(phosphooxymethyl)pyrimidine <=> 4-Amino-5-hydroxymethyl-2-methylpyrimidine diphosphate. ATP + 4-Amino-2-methyl-5-(phosphooxymethyl)pyrimidine <=> ADP + 4-Amino-5-hydroxymethyl-2-methylpyrimidine diphosphate (R04509, EC 2.7.4.7). Catalysed by hydroxymethylpyrimidine/phosphomethylpyrimidine kinase: thiD (GR168_02985).
8. 4-Amino-5-hydroxymethyl-2-methylpyrimidine diphosphate + 2-(2-Carboxy-4-methylthiazol-5-yl)ethyl phosphate <=> Thiamin monophosphate. 4-Amino-5-hydroxymethyl-2-methylpyrimidine diphosphate + 2-(2-Carboxy-4-methylthiazol-5-yl)ethyl phosphate <=> Thiamin monophosphate + Diphosphate + CO2 (R10712, EC 2.5.1.3). Catalysed by thiamine-phosphate pyrophosphorylase: GR168_20645.
9. Thiamin monophosphate <=> Thiamin diphosphate. ATP + Thiamin monophosphate <=> ADP + Thiamin diphosphate (R00617, EC 2.7.4.16). Catalysed by thiamine-monophosphate kinase: GR168_15480.

Reaction sequence 69 (genes listed for only part of it):
1. Oxaloacetate + Propanoyl-CoA <=> 2-Methylcitrate. Reaction R00931. No gene is listed for this step.
2. 2-Methylcitrate <=> 2-Methyl-trans-aconitate. Reaction R11263. No gene is listed for this step.
3. 2-Methyl-trans-aconitate <=> (Z)-But-2-ene-1,2,3-tricarboxylate. Reaction R11264. No gene is listed for this step.
4. (Z)-But-2-ene-1,2,3-tricarboxylate <=> (2S,3R)-3-Hydroxybutane-1,2,3-tricarboxylate. (2S,3R)-3-Hydroxybutane-1,2,3-tricarboxylate <=> (Z)-But-2-ene-1,2,3-tricarboxylate + H2O (R04425, EC 4.2.1.99). Catalysed by aconitate hydratase A / 2-methylisocitrate dehydratase: acnA.
5. (2S,3R)-3-Hydroxybutane-1,2,3-tricarboxylate <=> Succinate. (2S,3R)-3-Hydroxybutane-1,2,3-tricarboxylate <=> Pyruvate + Succinate (R00409, EC 4.1.3.30). Catalysed by isocitrate/methylisocitrate lyase: aceA.
6. Succinate <=> Fumarate. Reaction R02164 (GR168_08210, GR168_13910, sdhB, GR168_13905, sdhC, GR168_08215), as in step 8 of reaction sequence 3.
7. Fumarate <=> (S)-Malate. Reaction R01082 (GR168_07785, GR168_07780), as in step 9 of reaction sequence 3.
8. (S)-Malate <=> Oxaloacetate. Reaction R00342 (GR168_13330), as in step 10 of reaction sequence 3. Alternatively: Reaction R00361 (mqo), as in step 10 of reaction sequence 3.

Reaction sequence 70 (genes listed for only part of it):
1. L-Leucine <=> 4-Methyl-2-oxopentanoate. L-Leucine + 2-Oxoglutarate <=> 4-Methyl-2-oxopentanoate + L-Glutamate (R01090, EC 2.6.1.42). Catalysed by branched-chain amino acid aminotransferase: GR168_14755.
2. 4-Methyl-2-oxopentanoate + Enzyme N6-(lipoyl)lysine => [Dihydrolipoyllysine-residue (2-methylpropanoyl)transferase] S-(3-methylbutanoyl)dihydrolipoyllysine. Reaction R07601 then R07602. No gene is listed for this step.
3. [Dihydrolipoyllysine-residue (2-methylpropanoyl)transferase] S-(3-methylbutanoyl)dihydrolipoyllysine <=> 3-Methylbutanoyl-CoA + Enzyme N6-(dihydrolipoyl)lysine. Reaction R04097. No gene is listed for this step.
4. Enzyme N6-(dihydrolipoyl)lysine <=> Enzyme N6-(lipoyl)lysine. Reaction R07618 (lpdA), as in step 6 of reaction sequence 3.
5. From the product of step 3: 3-Methylbutanoyl-CoA <=> 3-Methylcrotonyl-CoA. 3-Methylbutanoyl-CoA + FAD <=> 3-Methylcrotonyl-CoA + FADH2 (R04095, EC 1.3.8.7). Catalysed by acyl-CoA dehydrogenase: GR168_04185, GR168_05890, GR168_16655, GR168_18040, GR168_21210, GR168_21655, GR168_22730.
6. 3-Methylcrotonyl-CoA <=> 3-Methylglutaconyl-CoA. ATP + 3-Methylcrotonyl-CoA + HCO3- <=> ADP + Orthophosphate + 3-Methylglutaconyl-CoA (R04138, EC 6.4.1.4). Catalysed by 3-methylcrotonyl-CoA carboxylase alpha subunit: GR168_06415; 3-methylcrotonyl-CoA carboxylase beta subunit: GR168_06410.
7. 3-Methylglutaconyl-CoA <=> (S)-3-Hydroxy-3-methylglutaryl-CoA. Reaction R02085. No gene is listed for this step.
8. (S)-3-Hydroxy-3-methylglutaryl-CoA <=> Acetoacetate. (S)-3-Hydroxy-3-methylglutaryl-CoA <=> Acetyl-CoA + Acetoacetate (R01360, EC 4.1.3.4). Catalysed by hydroxymethylglutaryl-CoA lyase: GR168_13735.

Reaction sequence 71 (genes listed for only part of it):
1. trans-Cinnamate <=> cis-3-(3-Carboxyethenyl)-3,5-cyclohexadiene-1,2-diol. trans-Cinnamate + Oxygen + NADH + H+ <=> cis-3-(3-Carboxyethenyl)-3,5-cyclohexadiene-1,2-diol + NAD+ (R06783, EC 1.14.12.19). Catalysed by 3-phenylpropionate/trans-cinnamate dioxygenase ferredoxin reductase component: GR168_00590, GR168_14045.
2. cis-3-(3-Carboxyethenyl)-3,5-cyclohexadiene-1,2-diol <=> trans-2,3-Dihydroxycinnamate. Reaction R06785. No gene is listed for this step.
3. From the substrate of step 1: trans-Cinnamate <=> trans-3-Hydroxycinnamate. Reaction R06781. No gene is listed for this step.
4. trans-3-Hydroxycinnamate <=> trans-2,3-Dihydroxycinnamate. Reaction R06787. No gene is listed for this step.

The pathway described above: Metabolic pathways - Gordonia sp. JH63
KEGG pathway goj01100
